A KEGG organism pathway
Organism: Brucella abortus bv. 9 C68 (Prokaryotes > Bacteria > Alphaproteobacteria > Brucella)
The steps and any description are KEGG's general ones. This genome's genes are matched to them by orthology.

Interactions and regulation (reference wiring, genes placed by orthology):
* The complex of fliN + DK53_3009 [fliM] acts indirectly on the complex of motA + DK53_2096 [motB]/DK53_1660 [motB].
* D-Ribose activates DK53_560 [rbsB]/DK53_2245 [rbsB].
* Dipeptide activates DK53_1537 [dppA].

Genes:
* DK53_560: periplasmic binding s and sugar binding domain of LacI family protein [K10439]
* DK53_2245: periplasmic binding s and sugar binding domain of LacI family protein [K10439]
* DK53_1537: bacterial extracellular solute-binding s, 5 Middle family protein [K12368]
* DK53_3009: putative surface presentation of antigens (SPOA) protein [K02416]
* fliN (DK53_3013): flagellar motor switch protein FliN [K02417]
* motA (DK53_3008): flagellar motor stator protein MotA [K02556]
* DK53_2096: membrane MotB of proton-channel complex MotA/MotB family protein [K02557]
* DK53_1660: ompA family protein [K02557]

Name of this pathway: Bacterial chemotaxis - Brucella abortus bv. 9 C68
KEGG pathway babu02030
Class: Cellular Processes > Cell motility

Chemotaxis is the process by which cells sense chemical gradients in their environment and then move towards more favorable conditions. In chemotaxis, events at the receptors control autophosphorylation of the CheA histidine kinase, and the phosphohistidine is the substrate for the response regulator CheY, which catalyzes the transfer of the phosphoryl group to a conserved aspartate. The resulting CheY-P can interact with the switch mechanism in the motor. This interaction causes a change in behavior, such as in direction or speed of rotation of flagella.
